Pyrimidine metabolism - Desulfurococcus amylolyticus DSM 16532
KEGG pathway dfd00240
Organism: Desulfurococcus amylolyticus DSM 16532 (Prokaryotes > Archaea > Thermoproteota > Desulfurococcus)
Derived from the reference map by orthology, which does not show that the pathway is active here.
Class: Metabolism > Nucleotide metabolism

De novo pyrimidine biosynthesis, glutamine (+ PRPP) => UMP (module M00051, partly present)
1. L-Glutamine => Carbamoyl phosphate. Reaction R00575. No gene is listed for this step.
2. Carbamoyl phosphate => N-Carbamoyl-L-aspartate. Carbamoyl phosphate + L-Aspartate <=> Orthophosphate + N-Carbamoyl-L-aspartate (R01397, EC 2.1.3.2). Catalysed by aspartate carbamoyltransferase catalytic subunit: Desfe_0763.
3. N-Carbamoyl-L-aspartate <=> (S)-Dihydroorotate. Reaction R01993. No gene is listed for this step.
4. (S)-Dihydroorotate <=> Orotate. (S)-Dihydroorotate + NAD+ <=> Orotate + H+ + NADH (R01869, EC 1.3.1.14). Catalysed by dihydroorotate dehydrogenase electron transfer subunit: Desfe_0458; dihydroorotate dehydrogenase (NAD+) catalytic subunit: Desfe_0459.
5. Orotate + 5-Phospho-alpha-D-ribose 1-diphosphate <=> Orotidine 5'-phosphate. Orotidine 5'-phosphate + Diphosphate <=> Orotate + 5-Phospho-alpha-D-ribose 1-diphosphate (R01870, EC 2.4.2.10). Catalysed by orotate phosphoribosyltransferase: Desfe_0457.
6. Orotidine 5'-phosphate => UMP. Orotidine 5'-phosphate <=> UMP + CO2 (R00965, EC 4.1.1.23). Catalysed by orotidine-5'-phosphate decarboxylase: Desfe_0456.

Pyrimidine ribonucleotide biosynthesis, UMP => UDP/UTP,CDP/CTP (module M00052, partly present)
1. UMP <=> UDP. ATP + UMP <=> ADP + UDP (R00158, EC 2.7.4.22). Catalysed by uridylate kinase: Desfe_0023, Desfe_0604.
2. UDP <=> UTP. Reaction R00156. No gene is listed for this step.
3. UTP => CTP. ATP + UTP + Ammonia <=> ADP + Orthophosphate + CTP (R00571, EC 6.3.4.2). Catalysed by CTP synthase: Desfe_0162. Alternatively: ATP + UTP + L-Glutamine + H2O <=> ADP + Orthophosphate + CTP + L-Glutamate (R00573, EC 6.3.4.2). Catalysed by CTP synthase: Desfe_0162.
4. CTP <=> CDP. Reaction R00570. No gene is listed for this step.

Further reactions
  dUMP => dTMP. 5,10-Methylenetetrahydrofolate + dUMP + NADPH + H+ <=> Tetrahydrofolate + dTMP + NADP+ (R06613, EC 2.1.1.148). Catalysed by thymidylate synthase (FAD): Desfe_1235.
  dTMP => dTDP. ATP + dTMP <=> ADP + dTDP (R02094, EC 2.7.4.9). Catalysed by dTMP kinase: Desfe_0216.
  Uracil => UMP. UMP + Diphosphate <=> Uracil + 5-Phospho-alpha-D-ribose 1-diphosphate (R00966, EC 2.4.2.9). Catalysed by uracil phosphoribosyltransferase: Desfe_0790, Desfe_0961.
  UMP => Uracil. UMP + Orthophosphate <=> Uracil + D-Ribose 1,5-bisphosphate (R10838, EC 2.4.2.57). Catalysed by AMP phosphorylase: Desfe_0233.
  Uridine <=> Uracil. Uridine + Orthophosphate <=> Uracil + alpha-D-Ribose 1-phosphate (R01876, EC 2.4.2.3). Catalysed by uridine phosphorylase: Desfe_0969.
  dUMP => dUDP. ATP + dUMP <=> ADP + dUDP (R02098, EC 2.7.4.9). Catalysed by dTMP kinase: Desfe_0216.
  Deoxyuridine <=> Uracil. Deoxyuridine + Orthophosphate <=> Uracil + 2-Deoxy-D-ribose 1-phosphate (R02484, EC 2.4.2.3). Catalysed by uridine phosphorylase: Desfe_0969.
  UTP => dUTP. UTP + Formate <=> dUTP + CO2 + H2O (R11635, EC 1.1.98.6). Catalysed by ribonucleoside-triphosphate reductase (formate): Desfe_1233.
  CMP <=> CDP. ATP + CMP <=> ADP + CDP (R00512, EC 2.7.4.25). Catalysed by CMP/dCMP kinase: Desfe_1260.
  CMP => Cytosine. CMP + Orthophosphate <=> Cytosine + D-Ribose 1,5-bisphosphate (R10837, EC 2.4.2.57). Catalysed by AMP phosphorylase: Desfe_0233.
  dCMP <=> dCDP. ATP + dCMP <=> ADP + dCDP (R01665, EC 2.7.4.25). Catalysed by CMP/dCMP kinase: Desfe_1260.
  Deoxycytidine => Deoxyuridine. Deoxycytidine + H2O <=> Deoxyuridine + Ammonia (R02485, EC 3.5.4.5). Catalysed by cytidine deaminase: Desfe_0710.
  dCTP => dUTP. dCTP + H2O <=> dUTP + Ammonia (R02325, EC 3.5.4.13). Catalysed by dCTP deaminase: Desfe_1243.
  Cytidine => Uridine. Cytidine + H2O <=> Uridine + Ammonia (R01878, EC 3.5.4.5). Catalysed by cytidine deaminase: Desfe_0710.
  CTP => dCTP. CTP + Formate <=> dCTP + CO2 + H2O (R11636, EC 1.1.98.6). Catalysed by ribonucleoside-triphosphate reductase (formate): Desfe_1233.

Modules complete in this genome
  Pentose bisphosphate pathway (nucleoside degradation), archaea, nucleoside/NMP => 3-PGA/glycerone phosphate (M00968)
